Vitamin B6 metabolism in Leuconostoc lactis
Subsystem of KBase model GCF_001698145.1, a genome-scale metabolic model of Leuconostoc lactis. It holds 4 reactions and 5 genes.
The model file names no subsystems; reactions are grouped by the subsystem or pathway that their identifiers have in BiGG, VMH, KEGG or MetaCyc, so a group may be only a fragment of its pathway.

- H2O + NAD + D-Erythrose4-phosphate -> NADH + 2 H+ + 4-Phosphoerythronate in the cytosol. D-erythrose 4-phosphate:NAD+ oxidoreductase (EC 1.2.1.72), encoded by BCR17_RS02645.
- H2O + 4-(Phosphonooxy)-threonine -> Phosphate + 4-Hydroxy-L-threonine in the cytosol. O-Phospho-4-hydroxy-L-threonine phospho-lyase (adding water) (EC 4.2.3.1), encoded by BCR17_RS00475.
- L-Glutamine + Glyceraldehyde3-phosphate + D-Ribulose5-phosphate -> 3 H2O + Phosphate + Pyridoxal phosphate + L-Glutamate + H+ in the cytosol. Pyridoxal 5-phosphate synthase, encoded by BCR17_RS03900 or BCR17_RS03905.
- 2-Oxoglutarate + 4-(Phosphonooxy)-threonine <-> L-Glutamate + 2-Oxo-3-hydroxy-4-phosphobutanoate in the cytosol. O-Phospho-4-hydroxy-L-threonine:2-oxoglutarate aminotransferase (EC 2.6.1.52), encoded by BCR17_RS01350.

Genes: BCR17_RS02645, BCR17_RS00475, BCR17_RS03900, BCR17_RS03905, BCR17_RS01350